blankName (saracardoso/Metabolic_Models): Starch and sucrose metabolism
Organism: Homo sapiens
38 reactions and 31 genes.

1. MAR04122, EC 1.1.1.22
   H2O + 2 NAD+ + UDP-glucose -> 3 H+ + 2 NADH + UDP-glucuronate  (cytosol)
   Genes: UGDH
   Evidence: PMID 9737970, 9850599

2. MAR04837, EC 3.2.1.28
   H2O + trehalose -> 2 glucose  (extracellular)
   Genes: TREH or PGGHG
   Evidence: PMID 5125320, 8222277, 8773341, 9427547 Closed in the default model.

3. MAR09727, EC 2.4.1.11
   UDP-glucose -> H+ + UDP + glycogen  (cytosol)
   Genes: GYS1 or GYS2 or PPP1R3C or PPP1R3B Closed in the default model.

4. MAR08568, EC 3.2.1.1
   H2O + maltodecaose -> fructose + maltononaose  (cytosol)
   Genes: LYZL1 or AMY1B or AMY1C or AMY1A or AMY2B or AMY2A Closed in the default model.

5. MAR08570, EC 3.2.1.1
   2 H2O + maltononaose -> 2 fructose + maltoheptaose  (cytosol)
   Genes: LYZL1 or AMY1B or AMY1C or AMY1A or AMY2B or AMY2A Closed in the default model.

6. MAR08572, EC 3.2.1.1
   H2O + maltoheptaose -> fructose + maltohexaose  (cytosol)
   Genes: LYZL1 or AMY1B or AMY1C or AMY1A or AMY2B or AMY2A Closed in the default model.

7. MAR08574, EC 3.2.1.1
   H2O + maltohexaose -> fructose + maltopentaose  (cytosol)
   Genes: LYZL1 or AMY1B or AMY1C or AMY1A or AMY2B or AMY2A Closed in the default model.

8. MAR08576, EC 3.2.1.1
   H2O + maltopentaose -> fructose + maltotetraose  (cytosol)
   Genes: LYZL1 or AMY1B or AMY1C or AMY1A or AMY2B or AMY2A Closed in the default model.

9. MAR08578, EC 3.2.1.1
   H2O + maltotetraose -> fructose + maltotriose  (cytosol)
   Genes: LYZL1 or AMY1B or AMY1C or AMY1A or AMY2B or AMY2A

10. MAR08591, EC 3.2.1.20
   H2O + maltotriose -> glucose + maltose  (cytosol)
   Genes: GANC or MGAM

11. MAR08582, EC 3.2.1.1
   H2O + maltose -> 2 fructose  (cytosol)
   Genes: LYZL1 or AMY1B or AMY1C or AMY1A or AMY2B or AMY2A Closed in the default model.

12. MAR08587, EC 3.2.1.20
   H2O + maltose -> 2 glucose  (cytosol)
   Genes: GANC or MGAM Closed in the default model.

13. MAR08580, EC 3.2.1.1
   H2O + maltotriose -> fructose + maltose  (cytosol)
   Genes: LYZL1 or AMY1B or AMY1C or AMY1A or AMY2B or AMY2A Closed in the default model.

14. MAR08569, EC 3.2.1.1
   H2O + maltodecaose -> glucose + maltononaose  (extracellular)
   Genes: LYZL1 or AMY1B or AMY1C or AMY1A or AMY2B or AMY2A Closed in the default model.

15. MAR08571, EC 3.2.1.1
   2 H2O + maltononaose -> 2 glucose + maltoheptaose  (extracellular)
   Genes: LYZL1 or AMY1B or AMY1C or AMY1A or AMY2B or AMY2A Closed in the default model.

16. MAR08573, EC 3.2.1.1
   H2O + maltoheptaose -> glucose + maltohexaose  (extracellular)
   Genes: LYZL1 or AMY1B or AMY1C or AMY1A or AMY2B or AMY2A Closed in the default model.

17. MAR08575, EC 3.2.1.1
   H2O + maltohexaose -> glucose + maltopentaose  (extracellular)
   Genes: LYZL1 or AMY1B or AMY1C or AMY1A or AMY2B or AMY2A Closed in the default model.

18. MAR08577, EC 3.2.1.1
   H2O + maltopentaose -> glucose + maltotetraose  (extracellular)
   Genes: LYZL1 or AMY1B or AMY1C or AMY1A or AMY2B or AMY2A Closed in the default model.

19. MAR08579, EC 3.2.1.1
   H2O + maltotetraose -> glucose + maltotriose  (extracellular)
   Genes: LYZL1 or AMY1B or AMY1C or AMY1A or AMY2B or AMY2A Closed in the default model.

20. MAR08581, EC 3.2.1.1
   H2O + maltotriose -> glucose + maltose  (extracellular)
   Genes: LYZL1 or AMY1B or AMY1C or AMY1A or AMY2B or AMY2A Closed in the default model.

21. MAR03989, EC 3.2.1.20
   H2O + maltose -> 2 glucose  (extracellular)
   Genes: CAPN3 or GAA or GANC or MGAM
   Evidence: PMID 1885588, 2141837, 3128290, 6362728, 7358666 Closed in the default model.

22. MAR08592, EC 3.2.1.20
   H2O + maltotriose -> glucose + maltose  (lysosome)
   Genes: GAA

23. MAR08589, EC 3.2.1.20
   H2O + maltose -> 2 glucose  (lysosome)
   Genes: GAA

24. MAR08583, EC 3.2.1.3
   8 H2O + starch structure 1 -> 8 glucose + starch structure 2  (extracellular)
   Genes: MGAM Closed in the default model.

25. MAR08584, EC 3.2.1.10
   H2O + starch structure 2 -> glucose + maltose  (extracellular)
   Genes: SI Closed in the default model.

26. Alpha-Amylase, Extracellular (Glygn2 -> Glygn4) (MAR00072), EC 3.2.1.1
   8 H2O + glycogenin G4G7 -> 8 glucose + Glycogen, Structure 4 (Glycogenin-1,6-{2[1,4-Glc], [1,4-Glc]})  (extracellular)
   Genes: (SLC7A9 and SLC3A1) or SLC3A2 or AMY1B or AMY1C or AMY1A or AMY2B or AMY2A Closed in the default model.

27. Oligo-1, 6-Glucosidase (Glygn4 -> Glygn5), Extracellular (MAR01560), EC 3.2.1.10
   H2O + Glycogen, Structure 4 (Glycogenin-1,6-{2[1,4-Glc], [1,4-Glc]}) -> glucose + Glycogen, Structure 5 (Glycogenin-2[1,4-Glc])  (extracellular)
   Genes: SI Closed in the default model.

28. Alpha, Alpha-Trehalase (MAR01812), EC 3.2.1.28
   H2O + trehalose -> 2 glucose  (cytosol)
   Genes: TREH or PGGHG Closed in the default model.

29. UDPglucose Pyrophosphohydrolase (MAR02021), EC 3.6.1.45
   H2O + UDP-glucose -> 2 H+ + UMP + glucose-1-phosphate  (extracellular)
   Genes: ENPP3 or ENPP1
   Evidence: PMID 11579996, 11946484, 12429023, 12846830, 1315502, 2822037, 2848456, 3001038, 4403504, 7532398, 7860751, 8001561

30. MAR05395, EC 2.4.1.186
   glycogenin + 8 UDP-glucose -> glycogenin G8 + 8 H+ + 8 UDP  (cytosol)
   Genes: GYG2 or GYG1
   Evidence: PMID 12133002, 4475632, 5810070

31. MAR05396, EC 2.4.1.11
   glycogenin G8 + 3 UDP-glucose -> glycogenin G11 + 3 H+ + 3 UDP  (cytosol)
   Genes: GYG2 or GYS1 or GYS2 or GYG1
   Evidence: PMID 12133002, 4475632, 5810070

32. MAR05397, EC 2.4.1.18
   glycogenin G11 -> glycogenin G4G7  (cytosol)
   Genes: GBE1
   Evidence: PMID 12133002, 4475632, 5810070

33. MAR05398, EC 2.4.1.1
   glycogenin G4G7 + 3 Pi -> 3 glucose-1-phosphate + glycogenin G4G4  (cytosol)
   Genes: PYGM or PYGL or PYGB
   Evidence: PMID 12133002, 4475632, 5810070

34. MAR08585, EC 2.7.1.106
   1,3-bisphospho-D-glycerate + glucose-1-phosphate -> 3-phospho-D-glycerate + glucose-1,6-bisphosphate  (cytosol)
   Genes: PGM2L1

35. MAR05399, EC 2.4.1.25
   glycogenin G4G4 -> glycogenin G7G1  (cytosol)
   Genes: AGL
   Evidence: PMID 12133002, 4475632, 5810070 Closed in the default model.

36. MAR05400, EC 3.2.1.33
   glycogenin G7G1 + H2O -> glucose + glycogenin G7  (cytosol)
   Genes: AGL
   Evidence: PMID 12133002, 4475632, 5810070 Closed in the default model.

37. MAR05401, EC 2.4.1.1
   glycogenin G7 + 7 Pi -> 7 glucose-1-phosphate + glycogenin  (cytosol)
   Genes: PYGM or PYGL or PYGB
   Evidence: PMID 12133002, 4475632, 5810070

38. Glycogen Debranching Enzyme (MAR01380), EC 3.2.1.33
   glycogenin G4G4 + H2O -> glucose + glycogenin G7  (cytosol)
   Genes: AGL
   Evidence: PMID 1374391